Carbon metabolism - Phormidium yuhuli
KEGG pathway pyh01200
Organism: Phormidium yuhuli (Prokaryotes > Bacteria > Cyanobacteriota > Phormidium)
Derived from the reference map by orthology, which does not show that the pathway is active here.
Only part of this genome's gene assignments is listed here.
Class: Pathway map

Carbon metabolism is the most basic aspect of life. This map presents an overall view of central carbon metabolism, where the number of carbons is shown for each compound denoted by a circle, excluding a cofactor (CoA, CoM, THF, or THMPT) that is replaced by an asterisk. The map contains carbon utilization pathways of glycolysis (map00010), pentose phosphate pathway (map00030), and citrate cycle (map00020), and six known carbon fixation pathways (map00710 and map00720) as well as some pathways of methane metabolism (map00680). The six carbon fixation pathways are: (1) reductive pentose phosphate cycle (Calvin cycle) in plants and cyanobacteria that perform oxygenic photosynthesis, (2) reductive citrate cycle in photosynthetic green sulfur bacteria and some chemolithoautotrophs, (3) 3-hydroxypropionate bi-cycle in photosynthetic green nonsulfur bacteria, two variants of 4-hydroxybutyrate pathways in Crenarchaeota called (4) hydroxypropionate-hydroxybutyrate cycle and (5) dicarboxylate-hydroxybutyrate cycle, and (6) reductive acetyl-CoA pathway in methanogenic bacteria.

Reductive pentose phosphate cycle (Calvin cycle) (module M00165, complete in this genome):
1) CO2 + D-Ribulose 1,5-bisphosphate => 3-Phospho-D-glycerate. D-Ribulose 1,5-bisphosphate + CO2 + H2O <=> 2 3-Phospho-D-glycerate (R00024, EC 4.1.1.39). Catalysed by ribulose-bisphosphate carboxylase large chain: NEA10_07310; ribulose-bisphosphate carboxylase small chain: NEA10_07320.
2) 3-Phospho-D-glycerate <=> 3-Phospho-D-glyceroyl phosphate. ATP + 3-Phospho-D-glycerate <=> ADP + 3-Phospho-D-glyceroyl phosphate (R01512, EC 2.7.2.3). Catalysed by phosphoglycerate kinase: NEA10_19400.
3) 3-Phospho-D-glyceroyl phosphate <=> D-Glyceraldehyde 3-phosphate. D-Glyceraldehyde 3-phosphate + Orthophosphate + NAD+ <=> 3-Phospho-D-glyceroyl phosphate + NADH + H+ (R01061, EC 1.2.1.12, 1.2.1.59). Catalysed by glyceraldehyde 3-phosphate dehydrogenase (phosphorylating): gap (NEA10_02345); glyceraldehyde-3-phosphate dehydrogenase (NAD(P)+) (phosphorylating): NEA10_09730. Alternatively: D-Glyceraldehyde 3-phosphate + Orthophosphate + NADP+ <=> 3-Phospho-D-glyceroyl phosphate + NADPH + H+ (R01063, EC 1.2.1.59). Catalysed by glyceraldehyde-3-phosphate dehydrogenase (NAD(P)+) (phosphorylating): NEA10_09730.
4) D-Glyceraldehyde 3-phosphate <=> Glycerone phosphate (R01015, EC 5.3.1.1). Catalysed by triosephosphate isomerase (TIM): tpiA (NEA10_04475).
5) D-Glyceraldehyde 3-phosphate + Glycerone phosphate <=> D-Fructose 1,6-bisphosphate. D-Fructose 1,6-bisphosphate <=> Glycerone phosphate + D-Glyceraldehyde 3-phosphate (R01068, EC 4.1.2.13). Catalysed by fructose-bisphosphate aldolase, class II: fba (NEA10_13205).
6) D-Fructose 1,6-bisphosphate => D-Fructose 6-phosphate. D-Fructose 1,6-bisphosphate + H2O <=> D-Fructose 6-phosphate + Orthophosphate (R00762, EC 3.1.3.11). Catalysed by fructose-1,6-bisphosphatase I: fbp (NEA10_00110); fructose-1,6-bisphosphatase II / sedoheptulose-1,7-bisphosphatase: glpX (NEA10_14300).
7) D-Fructose 6-phosphate + D-Glyceraldehyde 3-phosphate <=> D-Erythrose 4-phosphate + D-Xylulose 5-phosphate (R01067, EC 2.2.1.1). Catalysed by transketolase: tkt (NEA10_18255).
8) D-Erythrose 4-phosphate + Glycerone phosphate => Sedoheptulose 1,7-bisphosphate. Sedoheptulose 1,7-bisphosphate <=> Glycerone phosphate + D-Erythrose 4-phosphate (R01829, EC 4.1.2.13). Catalysed by fructose-bisphosphate aldolase, class II: fba.
9) From the product of step 7: D-Erythrose 4-phosphate + D-Fructose 6-phosphate <=> Sedoheptulose 7-phosphate + D-Glyceraldehyde 3-phosphate. Sedoheptulose 7-phosphate + D-Glyceraldehyde 3-phosphate <=> D-Erythrose 4-phosphate + D-Fructose 6-phosphate (R08575, EC 2.2.1.2). Catalysed by transaldolase: tal (NEA10_14955).
10) From the product of step 8: Sedoheptulose 1,7-bisphosphate => Sedoheptulose 7-phosphate. Sedoheptulose 1,7-bisphosphate + H2O <=> Sedoheptulose 7-phosphate + Orthophosphate (R01845, EC 3.1.3.11, 3.1.3.37). Catalysed by fructose-1,6-bisphosphatase II / sedoheptulose-1,7-bisphosphatase: glpX.
11) Sedoheptulose 7-phosphate + D-Glyceraldehyde 3-phosphate <=> D-Ribose 5-phosphate + D-Xylulose 5-phosphate (R01641, EC 2.2.1.1). Catalysed by transketolase: tkt.
12) D-Ribose 5-phosphate <=> D-Ribulose 5-phosphate (R01056, EC 5.3.1.6). Catalysed by ribose 5-phosphate isomerase A: rpiA (NEA10_11895).
13) From the product of step 11: D-Xylulose 5-phosphate <=> D-Ribulose 5-phosphate. D-Ribulose 5-phosphate <=> D-Xylulose 5-phosphate (R01529, EC 5.1.3.1). Catalysed by ribulose-phosphate 3-epimerase: rpe (NEA10_20080).
14) D-Ribulose 5-phosphate => D-Ribulose 1,5-bisphosphate. ATP + D-Ribulose 5-phosphate <=> ADP + D-Ribulose 1,5-bisphosphate (R01523, EC 2.7.1.19). Catalysed by phosphoribulokinase: NEA10_09105.

Pentose phosphate pathway (Pentose phosphate cycle) (module M00004, complete in this genome):
1) beta-D-Glucose 6-phosphate => D-Glucono-1,5-lactone 6-phosphate. beta-D-Glucose 6-phosphate + NADP+ <=> D-Glucono-1,5-lactone 6-phosphate + NADPH + H+ (R02736, EC 1.1.1.363, 1.1.1.49). Catalysed by glucose-6-phosphate 1-dehydrogenase: zwf (NEA10_00105). Alternatively: beta-D-Glucose 6-phosphate + NAD+ <=> D-Glucono-1,5-lactone 6-phosphate + NADH + H+ (R10907, EC 1.1.1.363). Catalysed by glucose-6-phosphate 1-dehydrogenase: zwf.
2) D-Glucono-1,5-lactone 6-phosphate => 6-Phospho-D-gluconate. D-Glucono-1,5-lactone 6-phosphate + H2O <=> 6-Phospho-D-gluconate (R02035, EC 3.1.1.31). Catalysed by 6-phosphogluconolactonase: pgl (NEA10_01260).
3) 6-Phospho-D-gluconate => D-Ribulose 5-phosphate. 6-Phospho-D-gluconate + NADP+ <=> D-Ribulose 5-phosphate + CO2 + NADPH + H+ (R01528, EC 1.1.1.44). Catalysed by 6-phosphogluconate dehydrogenase: gnd (NEA10_15040). Alternatively: 6-Phospho-D-gluconate + NAD+ <=> D-Ribulose 5-phosphate + CO2 + NADH + H+ (R10221, EC 1.1.1.343). Catalysed by 6-phosphogluconate dehydrogenase: gnd.
4) D-Ribulose 5-phosphate <=> D-Xylulose 5-phosphate. Reaction R01529 (rpe), as in step 13 of module M00165.
5) From the product of step 3: D-Ribulose 5-phosphate <=> D-Ribose 5-phosphate. Reaction R01056 (rpiA), as in step 12 of module M00165.
6) D-Ribose 5-phosphate + D-Xylulose 5-phosphate <=> Sedoheptulose 7-phosphate + D-Glyceraldehyde 3-phosphate. Reaction R01641 (tkt), as in step 11 of module M00165.
7) Sedoheptulose 7-phosphate + D-Glyceraldehyde 3-phosphate <=> D-Erythrose 4-phosphate + D-Fructose 6-phosphate. Reaction R08575 (tal), as in step 9 of module M00165.
8) D-Erythrose 4-phosphate + D-Xylulose 5-phosphate <=> D-Fructose 6-phosphate + D-Glyceraldehyde 3-phosphate. Reaction R01067 (tkt), as in step 7 of module M00165.
9) D-Fructose 6-phosphate <=> alpha-D-Glucose 6-phosphate. alpha-D-Glucose 6-phosphate <=> D-Fructose 6-phosphate (R13199, EC 5.3.1.9). Catalysed by glucose-6-phosphate isomerase: NEA10_14710.
10) alpha-D-Glucose 6-phosphate <=> beta-D-Glucose 6-phosphate (R02739, EC 5.3.1.9). Catalysed by glucose-6-phosphate isomerase: NEA10_14710.

Glycolysis (Embden-Meyerhof pathway), glucose => pyruvate (module M00001, complete in this genome):
1) alpha-D-Glucose => alpha-D-Glucose 6-phosphate. ATP + alpha-D-Glucose <=> ADP + alpha-D-Glucose 6-phosphate (R01786, EC 2.7.1.2). Catalysed by glucokinase: NEA10_11205; glucokinase: NEA10_03700.
2) alpha-D-Glucose 6-phosphate <=> D-Fructose 6-phosphate. Reaction R13199 (NEA10_14710), as in step 9 of module M00004.
3) D-Fructose 6-phosphate => D-Fructose 1,6-bisphosphate. ATP + D-Fructose 6-phosphate <=> ADP + D-Fructose 1,6-bisphosphate (R00756, EC 2.7.1.11). Catalysed by ATP-dependent phosphofructokinase / diphosphate-dependent phosphofructokinase: NEA10_00385, NEA10_04750.
4) D-Fructose 1,6-bisphosphate <=> Glycerone phosphate + D-Glyceraldehyde 3-phosphate. Reaction R01068 (fba), as in step 5 of module M00165.
5) Glycerone phosphate <=> D-Glyceraldehyde 3-phosphate. Reaction R01015 (tpiA), as in step 4 of module M00165.
6) D-Glyceraldehyde 3-phosphate <=> 3-Phospho-D-glyceroyl phosphate. Reaction R01061 (gap, NEA10_09730), as in step 3 of module M00165. Alternatively: Reaction R01063 (NEA10_09730), as in step 3 of module M00165.
7) 3-Phospho-D-glyceroyl phosphate <=> 3-Phospho-D-glycerate. Reaction R01512 (NEA10_19400), as in step 2 of module M00165.
8) 3-Phospho-D-glycerate <=> 2-Phospho-D-glycerate. 2-Phospho-D-glycerate <=> 3-Phospho-D-glycerate (R01518, EC 5.4.2.12). Catalysed by 2,3-bisphosphoglycerate-independent phosphoglycerate mutase: gpmI (NEA10_04555).
9) 2-Phospho-D-glycerate <=> Phosphoenolpyruvate. 2-Phospho-D-glycerate <=> Phosphoenolpyruvate + H2O (R00658, EC 4.2.1.11). Catalysed by enolase 1/2/3: eno (NEA10_01380).
10) Phosphoenolpyruvate => Pyruvate. ATP + Pyruvate <=> ADP + Phosphoenolpyruvate (R00200, EC 2.7.1.40). Catalysed by pyruvate kinase: pyk (NEA10_14075), pyk (NEA10_18675).

Glycine cleavage system (module M00621, complete in this genome):
1) Glycine + Lipoylprotein <=> [Protein]-S8-aminomethyldihydrolipoyllysine + CO2 (R03425, EC 1.4.4.2). Catalysed by glycine cleavage system P protein (glycine dehydrogenase): gcvP (NEA10_19825).
2) [Protein]-S8-aminomethyldihydrolipoyllysine + Tetrahydrofolate <=> Dihydrolipoylprotein + 5,10-Methylenetetrahydrofolate + Ammonia (R04125, EC 2.1.2.10). Catalysed by glycine cleavage system T protein (aminomethyltransferase): gcvT (NEA10_13340).
3) Dihydrolipoylprotein => Lipoylprotein. Dihydrolipoylprotein + NAD+ <=> Lipoylprotein + NADH + H+ (R03815, EC 1.8.1.4). Catalysed by dihydrolipoyl dehydrogenase: lpdA (NEA10_08055).
4) From the substrate of step 2: Glycine + Tetrahydrofolate => Ammonia + 5,10-Methylenetetrahydrofolate. Glycine + Tetrahydrofolate + NAD+ <=> 5,10-Methylenetetrahydrofolate + Ammonia + CO2 + NADH + H+ (R01221, EC 1.4.1.27). Catalysed by glycine cleavage system P protein (glycine dehydrogenase): gcvP; dihydrolipoyl dehydrogenase: lpdA; glycine cleavage system T protein (aminomethyltransferase): gcvT; glycine cleavage system H protein: gcvH (NEA10_12820).

Citrate cycle, first carbon oxidation, oxaloacetate => 2-oxoglutarate (module M00010, complete in this genome):
1) Oxaloacetate + Acetyl-CoA <=> Citrate. Citrate + CoA <=> Acetyl-CoA + H2O + Oxaloacetate (R00351, EC 2.3.3.5). Catalysed by 2-methylcitrate synthase: NEA10_12305.
2) Citrate => Isocitrate. Citrate <=> cis-Aconitate + H2O (R01325, EC 4.2.1.3). Catalysed by aconitate hydratase 2 / 2-methylisocitrate dehydratase: acnB (NEA10_08070). Then: Isocitrate <=> cis-Aconitate + H2O (R01900, EC 4.2.1.3). Catalysed by aconitate hydratase 2 / 2-methylisocitrate dehydratase: acnB. Alternatively: Citrate <=> Isocitrate (R01324, EC 4.2.1.3). Catalysed by aconitate hydratase 2 / 2-methylisocitrate dehydratase: acnB.
3) Isocitrate => 2-Oxoglutarate. Isocitrate + NADP+ <=> Oxalosuccinate + NADPH + H+ (R01899, EC 1.1.1.42). Catalysed by isocitrate dehydrogenase: NEA10_06520. Then: Oxalosuccinate <=> 2-Oxoglutarate + CO2 (R00268, EC 1.1.1.42). Catalysed by isocitrate dehydrogenase: NEA10_06520. Alternatively: Isocitrate + NADP+ <=> 2-Oxoglutarate + CO2 + NADPH + H+ (R00267, EC 1.1.1.42). Catalysed by isocitrate dehydrogenase: NEA10_06520.

Pyruvate oxidation, pyruvate => acetyl-CoA (module M00307, complete in this genome):
1) Pyruvate + Thiamin diphosphate => 2-(alpha-Hydroxyethyl)thiamine diphosphate. Pyruvate + Thiamin diphosphate <=> 2-(alpha-Hydroxyethyl)thiamine diphosphate + CO2 (R00014, EC 1.2.4.1). Catalysed by pyruvate dehydrogenase E1 component subunit alpha: pdhA (NEA10_03640); pyruvate dehydrogenase E1 component subunit beta: NEA10_19275.
2) 2-(alpha-Hydroxyethyl)thiamine diphosphate + Enzyme N6-(lipoyl)lysine <=> [Dihydrolipoyllysine-residue acetyltransferase] S-acetyldihydrolipoyllysine + Thiamin diphosphate (R03270, EC 1.2.4.1). Catalysed by pyruvate dehydrogenase E1 component subunit alpha: pdhA; pyruvate dehydrogenase E1 component subunit beta: NEA10_19275.
3) [Dihydrolipoyllysine-residue acetyltransferase] S-acetyldihydrolipoyllysine => Acetyl-CoA + Enzyme N6-(dihydrolipoyl)lysine. Acetyl-CoA + Enzyme N6-(dihydrolipoyl)lysine <=> CoA + [Dihydrolipoyllysine-residue acetyltransferase] S-acetyldihydrolipoyllysine (R02569, EC 2.3.1.12). Catalysed by pyruvate dehydrogenase E2 component (dihydrolipoyllysine-residue acetyltransferase): NEA10_07090.
* Alternative to steps 1-3: Pyruvate => Acetyl-CoA. Pyruvate + CoA + NAD+ <=> Acetyl-CoA + CO2 + NADH + H+ (R00209, EC 1.2.1.104). Catalysed by pyruvate dehydrogenase E1 component subunit alpha: pdhA; pyruvate dehydrogenase E1 component subunit beta: NEA10_19275; dihydrolipoyl dehydrogenase: lpdA; pyruvate dehydrogenase E2 component (dihydrolipoyllysine-residue acetyltransferase): NEA10_07090. Alternatively: 2 Reduced ferredoxin + Acetyl-CoA + CO2 + 2 H+ <=> 2 Oxidized ferredoxin + Pyruvate + CoA (R01196, EC 1.2.7.1). Catalysed by pyruvate-ferredoxin/flavodoxin oxidoreductase: nifJ (NEA10_02710). Alternatively: Pyruvate + CoA + Oxidized flavodoxin <=> Acetyl-CoA + CO2 + Reduced flavodoxin (R10866, EC 1.2.8.1). Catalysed by pyruvate-ferredoxin/flavodoxin oxidoreductase: nifJ.
4) Enzyme N6-(dihydrolipoyl)lysine => Enzyme N6-(lipoyl)lysine. Enzyme N6-(dihydrolipoyl)lysine + NAD+ <=> Enzyme N6-(lipoyl)lysine + NADH + H+ (R07618, EC 1.8.1.4). Catalysed by dihydrolipoyl dehydrogenase: lpdA.

Cysteine biosynthesis, serine => cysteine (module M00021, complete in this genome):
1) L-Serine => O-Acetyl-L-serine. L-Serine + Acetyl-CoA <=> O-Acetyl-L-serine + CoA (R00586, EC 2.3.1.30). Catalysed by serine O-acetyltransferase: cysE (NEA10_14565).
2) O-Acetyl-L-serine + Hydrogen sulfide => L-Cysteine. O-Acetyl-L-serine + Hydrogen sulfide <=> L-Cysteine + Acetate (R00897, EC 2.5.1.47). Catalysed by cysteine synthase: cysK (NEA10_03580), NEA10_08850.

CAM (Crassulacean acid metabolism), dark (module M00168, complete in this genome):
1) Phosphoenolpyruvate + CO2 => Oxaloacetate. Orthophosphate + Oxaloacetate <=> H2O + Phosphoenolpyruvate + CO2 (R00345, EC 4.1.1.31). Catalysed by phosphoenolpyruvate carboxylase: ppc (NEA10_01140).
2) Oxaloacetate <=> (S)-Malate. (S)-Malate + NAD+ <=> Oxaloacetate + NADH + H+ (R00342, EC 1.1.1.37). Catalysed by malate dehydrogenase: mdh (NEA10_10775).

Reductive citrate cycle (Arnon-Buchanan cycle) (module M00173, partly present):
1) Acetyl-CoA <=> Pyruvate. Reaction R01196 (nifJ), as in the alternative to steps 1-3 of module M00307. Alternatively: Reaction R10866 (nifJ), as in the alternative to steps 1-3 of module M00307.
2) Pyruvate => Phosphoenolpyruvate. ATP + Pyruvate + H2O <=> AMP + Phosphoenolpyruvate + Orthophosphate (R00199, EC 2.7.9.2). Catalysed by pyruvate, water dikinase: NEA10_12310, ppsA (NEA10_14645).
3) Phosphoenolpyruvate => Oxaloacetate. Reaction R00345 (ppc), as in step 1 of module M00168.
4) Oxaloacetate <=> (S)-Malate. Reaction R00342 (mdh), as in step 2 of module M00168.
5) (S)-Malate <=> Fumarate. (S)-Malate <=> Fumarate + H2O (R01082, EC 4.2.1.2). Catalysed by fumarate hydratase, class II: NEA10_02255.
6) Fumarate <=> Succinate. Quinone + Succinate <=> Hydroquinone + Fumarate (R02164, EC 1.3.5.1). Catalysed by succinate dehydrogenase flavoprotein subunit: NEA10_04485; succinate dehydrogenase iron-sulfur subunit: NEA10_05570.
7) Succinate <=> Succinyl-CoA. ATP + Succinate + CoA <=> ADP + Orthophosphate + Succinyl-CoA (R00405, EC 6.2.1.5). Catalysed by succinyl-CoA synthetase alpha subunit: NEA10_15995; succinyl-CoA synthetase beta subunit: NEA10_16000.
8) Succinyl-CoA <=> 2-Oxoglutarate. Reaction R01197.
9) 2-Oxoglutarate <=> Isocitrate. Reaction R00267 (NEA10_06520), as in step 3 of module M00010.
10) Isocitrate => cis-Aconitate. Reaction R01900 (acnB), as in step 2 of module M00010.
11) cis-Aconitate => Citrate. Reaction R01325 (acnB), as in step 2 of module M00010.
12) Citrate => (3S)-Citryl-CoA. Reaction R01322.
13) (3S)-Citryl-CoA => Oxaloacetate + Acetyl-CoA. Reaction R00354.

Further reactions:
* Acetyl-CoA => Malonyl-CoA. ATP + Acetyl-CoA + HCO3- <=> ADP + Orthophosphate + Malonyl-CoA (R00742, EC 6.4.1.2). Catalysed by acetyl-CoA carboxylase, biotin carboxylase subunit: accC (NEA10_14485); acetyl-CoA carboxylase carboxyl transferase subunit alpha: accA (NEA10_04675); acetyl-CoA carboxylase carboxyl transferase subunit beta: accD (NEA10_06705); acetyl-CoA carboxylase biotin carboxyl carrier protein: accB (NEA10_14155).
* D-Ribulose 1,5-bisphosphate => 2-Phosphoglycolate + 3-Phospho-D-glycerate. D-Ribulose 1,5-bisphosphate + Oxygen <=> 3-Phospho-D-glycerate + 2-Phosphoglycolate (R03140, EC 4.1.1.39). Catalysed by ribulose-bisphosphate carboxylase large chain: NEA10_07310; ribulose-bisphosphate carboxylase small chain: NEA10_07320.
* Glycine => L-Serine. 5,10-Methylenetetrahydrofolate + Glycine + H2O <=> Tetrahydrofolate + L-Serine (R00945, EC 2.1.2.1). Catalysed by glycine hydroxymethyltransferase: NEA10_10415.
* D-Glycerate => 3-Phospho-D-glycerate. ATP + D-Glycerate <=> ADP + 3-Phospho-D-glycerate (R01514, EC 2.7.1.31). Catalysed by D-glycerate 3-kinase: NEA10_14175.
* (S)-Malate <=> Pyruvate. (S)-Malate + NAD+ <=> Pyruvate + CO2 + NADH + H+ (R00214, EC 1.1.1.38). Catalysed by malate dehydrogenase (oxaloacetate-decarboxylating): NEA10_15915.
* Acetate <=> Acetyl phosphate. ATP + Acetate <=> ADP + Acetyl phosphate (R00315, EC 2.7.2.1). Catalysed by acetate kinase: NEA10_14070.
* Acetate => Acetyl-CoA. ATP + Acetate + CoA <=> AMP + Diphosphate + Acetyl-CoA (R00235, EC 6.2.1.1). Catalysed by acetyl-CoA synthetase: acs (NEA10_00140).
* 10-Formyltetrahydrofolate => 5,10-Methenyltetrahydrofolate. 5,10-Methenyltetrahydrofolate + H2O <=> 10-Formyltetrahydrofolate + H+ (R01655, EC 3.5.4.9). Catalysed by methylenetetrahydrofolate dehydrogenase (NADP+) / methenyltetrahydrofolate cyclohydrolase: folD (NEA10_00855).
* 5,10-Methenyltetrahydrofolate => 5,10-Methylenetetrahydrofolate. 5,10-Methylenetetrahydrofolate + NADP+ <=> 5,10-Methenyltetrahydrofolate + NADPH (R01220, EC 1.5.1.5). Catalysed by methylenetetrahydrofolate dehydrogenase (NADP+) / methenyltetrahydrofolate cyclohydrolase: folD.
* 5,10-Methylenetetrahydrofolate => 5-Methyltetrahydrofolate. 5-Methyltetrahydrofolate + NAD+ <=> 5,10-Methylenetetrahydrofolate + NADH + H+ (R07168, EC 1.5.1.54). Catalysed by methylenetetrahydrofolate reductase (NADH): NEA10_01475.
* 2-Dehydro-3-deoxy-6-phospho-D-gluconate <=> D-Glyceraldehyde 3-phosphate + Pyruvate (R05605, EC 4.1.2.14). Catalysed by 2-dehydro-3-deoxyphosphogluconate aldolase / (4S)-4-hydroxy-2-oxoglutarate aldolase: NEA10_12320.
* 3-Phospho-D-glycerate => 3-Phosphonooxypyruvate. 3-Phospho-D-glycerate + NAD+ <=> 3-Phosphonooxypyruvate + NADH + H+ (R01513, EC 1.1.1.95). Catalysed by D-3-phosphoglycerate dehydrogenase / 2-oxoglutarate reductase: serA (NEA10_09425).
* D-Ribose 5-phosphate <=> 5-Phospho-alpha-D-ribose 1-diphosphate. ATP + D-Ribose 5-phosphate <=> AMP + 5-Phospho-alpha-D-ribose 1-diphosphate (R01049, EC 2.7.6.1). Catalysed by ribose-phosphate pyrophosphokinase: NEA10_12605.
* (Z)-But-2-ene-1,2,3-tricarboxylate <=> (2S,3R)-3-Hydroxybutane-1,2,3-tricarboxylate. (2S,3R)-3-Hydroxybutane-1,2,3-tricarboxylate <=> (Z)-But-2-ene-1,2,3-tricarboxylate + H2O (R04425, EC 4.2.1.99). Catalysed by aconitate hydratase 2 / 2-methylisocitrate dehydratase: acnB.
* 2-Oxoglutarate => Succinyl-CoA. 2-Oxoglutarate + CoA + NAD+ <=> Succinyl-CoA + CO2 + NADH + H+ (R08549, EC 1.2.1.105). Catalysed by dihydrolipoyl dehydrogenase: lpdA.
* alpha-D-Glucose 6-phosphate <=> beta-D-Fructose 6-phosphate (R02740, EC 5.3.1.9). Catalysed by glucose-6-phosphate isomerase: NEA10_14710.
* D-Gluconic acid => 6-Phospho-D-gluconate. ATP + D-Gluconic acid <=> ADP + 6-Phospho-D-gluconate (R01737, EC 2.7.1.12). Catalysed by gluconokinase: NEA10_12650.
* Formaldehyde => Formate. S-Formylglutathione + H2O <=> Formate + Glutathione (R00527, EC 3.1.2.12). Catalysed by S-formylglutathione hydrolase: fghA (NEA10_04775).
* Formaldehyde => Formate. S-(Hydroxymethyl)glutathione + NAD+ <=> S-Formylglutathione + NADH + H+ (R06983, EC 1.1.1.284). Catalysed by S-(hydroxymethyl)glutathione dehydrogenase / alcohol dehydrogenase: NEA10_04770.
* Formamide => Formate + Ammonia. Formamide + H2O <=> Formate + Ammonia (R00524, EC 3.5.1.49). Catalysed by formamidase: NEA10_15750.

Modules complete in this genome:
* Cysteine biosynthesis, serine => cysteine (M00021)
* Citrate cycle, first carbon oxidation, oxaloacetate => 2-oxoglutarate (M00010)
* Glycolysis, core module involving three-carbon compounds (M00002)
* Pentose phosphate pathway (Pentose phosphate cycle) (M00004)
* PRPP biosynthesis, ribose-5P => PRPP (M00005)
* Pentose phosphate pathway, oxidative phase, glucose-6P => ribulose-5P (M00006)
* Glycolysis (Embden-Meyerhof pathway), glucose => pyruvate (M00001)
* Pentose phosphate pathway, non-oxidative phase, fructose-6P => ribose-5P (M00007)
* Glycine cleavage system (M00621)
* CAM (Crassulacean acid metabolism), dark (M00168)
* Pyruvate oxidation, pyruvate => acetyl-CoA (M00307)
* Reductive pentose phosphate cycle (Calvin cycle) (M00165)
